SRR9205553.asm1 (Gibbons-Lab/2021_microbiome_course_data): genome-scale metabolic model of an organism or community that the file does not name
File SRR9205553.asm1.xml.gz in the GitHub repository Gibbons-Lab/2021_microbiome_course_data.
Description: This model was built with CarveMe version 1.5.1

The model has 2658 reactions, 1615 metabolites and 775 genes. Metabolites by compartment: cytosol 1062, periplasm 279, extracellular space 274.
The model file names no subsystems; reactions are grouped by the subsystem or pathway that their identifiers have in BiGG, VMH, KEGG or MetaCyc, so a group may be only a fragment of its pathway.

Subsystems (reactions, genes):
- Exchange and demand reactions: 271, 0
- Transport, Inner Membrane: 226, 83
- Transport: 158, 89
- Alternate Carbon Metabolism: 132, 124
- Cofactor and Prosthetic Group Biosynthesis: 129, 107
- Nucleotide Salvage Pathway: 118, 58
- Glycerophospholipid metabolism: 107, 18
- PHAs Metabolism: 95, 3
- Transport, Outer Membrane Porin: 84, 5
- Inorganic Ion Transport and Metabolism: 54, 53
- Amino Acid Metabolism: 53, 24
- Nucleotide Metabolism: 47, 20
- Transport, Outer Membrane: 46, 7
- Reactions with no subsystem: 46, 35
- Cell Envelope Biosynthesis: 44, 34
- Transport, extracellular: 41, 30
- Fatty Acid Metabolism: 38, 13
- Murein Recycling: 35, 17
- Membrane Lipid Metabolism: 29, 14
- Arginine and proline metabolism: 29, 20
- Glycolysis / Gluconeogenesis: 29, 47
- Purine and Pyrimidine Biosynthesis: 28, 31
- Methionine Metabolism: 27, 21
- Oxidative Phosphorylation: 27, 38
- Valine, leucine, and isoleucine metabolism: 22, 23
- Cofactor and Prosthetic Group Metabolism: 21, 25
- Tyrosine, Tryptophan, and Phenylalanine Metabolism: 21, 28
- Pyrimidine metabolism: 21, 8
- Pyruvate metabolism: 19, 25
- Amino acids and related molecules: 18, 14
- Folate Metabolism: 18, 19
- Histidine metabolism: 18, 18
- Cysteine Metabolism: 17, 29
- Butanoate metabolism: 17, 18
- Murein Biosynthesis: 16, 9
- Citric Acid Cycle: 16, 20
- Transport, solvent extrusion: 16, 6
- Threonine and Lysine Metabolism: 16, 22
- Pentose phosphate pathway: 15, 18
- Nitrogen metabolism: 14, 11
- Glycine and Serine Metabolism: 14, 19
- Lipid Metabolism: 11, 8
- Purine metabolism: 11, 7
- Carbohydrates and related molecules: 11, 9
- Xenobiotic tolerance: 11, 5
- ATP-driven transport: 10, 7
- Alanine and Aspartate Metabolism: 9, 13
- Starch and sucrose metabolism: 9, 8
- Central Metabolism: 8, 10
- Fructose and mannose metabolism: 8, 11
- Carbohydrate Metabolism: 8, 5
- Energy Production and Conversion: 8, 7
- Alternate Carbon and Nitrogen source, Amines and Polyamines Metabolism: 8, 2
- Iron uptake and metabolism: 8, 3
- Polyprenyl Metabolism: 8, 3
- Valine, leucine and isoleucine degradation: 8, 9
- Glutamate metabolism: 8, 16
- Metabolite Repair: 8, 2
- Transport, ABC system: 7, 6
- Alternate Carbon, Levulinate Metabolism: 7, 2
- Lipids: 7, 8
- Nucleotides: 7, 7
- Redox Metabolism: 7, 9
- Glycine, serine and threonine metabolism: 7, 9
- Fatty acid activation: 7, 6
- Lysine metabolism: 6, 3
- Secondary transporters: 6, 7
- Fatty Acid Degradation: 6, 8
- Selenoamino acid metabolism: 6, 6
- Transport of unknown mechanism: 6, 1
- Methylglyoxal Metabolism: 6, 11
- Aromatic Compound degradation: 6, 3
- Folate biosynthesis: 6, 4
- Aromatic Compounds Degradation, B Ketoadipate pathway: 5, 0
- Lysine biosynthesis: 5, 5
- Propanoate metabolism: 5, 4
- TCA cycle: 5, 10
- 4 hydroxyphenylacetate catabolism: 5, 1
- Galactose metabolism: 5, 4
- Glyoxylate Metabolism: 5, 3
- Xylan Metabolism: 5, 4
- Vitamins and Cofactor Biosynthesis: 5, 3
- Anaplerotic Reactions: 5, 5
- NAD Metabolism: 5, 3
- Nucleotides and nucleic acids: 4, 3
- Stickland Reaction: 4, 3
- Alginate biosynthesis: 4, 2
- Sulfur metabolism: 4, 3
- Heavy Metal Tolerance: 4, 3
- Membrane bioenergetics: 4, 4
- Sterol Biosynthesis: 4, 1
- Fatty acid synthesis: 4, 8
- Amino acid metabolism: Valine, Leucine and Isoleucine biosynthesis: 3, 3
- Riboflavin metabolism: 3, 4
- Thiamine metabolism: 3, 2
- Other Amino Acid Metabolism: 3, 2
- Phenylalanine, tyrosine and tryptophan biosynthesis: 3, 3
- Nicotinate and nicotinamide metabolism: 3, 3
- Glyoxylate and dicarboxylate metabolism: 3, 5
- One carbon pool by folate: 3, 4
- Pyrimidine catabolism: 3, 3
- Oxidoreduction of electron transfer metabolites: 3, 4
- Terpenoid backbone biosynthesis: 3, 3
- Mannan Metabolism: 3, 1
- Inositol phosphate metabolism: 3, 3
- Pantothenate and CoA biosynthesis: 2, 2
- Ubiquinone and other terpenoid-quinone biosynthesis: 2, 2
- Benzoate degradation: 2, 1
- Pentose and glucuronate interconversions: 2, 2
- aminophosphonate metabolism: 2, 3
- Phosphonate and phosphinate metabolism: 2, 2
- Coenzymes and prosthetic groups: 2, 2
- Purine metabolism (De novo): 2, 2
- beta-Alanine metabolism: 2, 2
- ROS Detoxification: 2, 2
- Alternate Carbon, Ascorbate and Aldarate Metabolism: 2, 1
- Photosynthesis: 2, 2
- Glucan Metabolism: 2, 2
- Glutathione metabolism: 2, 2
- Nitrite metabolism: 2, 2
- Tyrosine metabolism: 2, 1
- Channel-type facilitator: 2, 4
- Cell Wall/Membrane/Envelope Metabolism: 2, 2
- Biomass and maintenance functions: 2, 2
- Gluconeogenesis: 2, 1
- Vitamin B6 metabolism: 2, 1
- Inorganic polyphosphates metabolism: 2, 1
- Aminosugar metabolism: 2, 5
- 1 2 Propanediol Catabolism: 1, 0
- Alternate Carbon: 1, 1
- Alternate Carbon, Butanediol Metabolism: 1, 2
- Amino acid metabolism: Cysteine and Methionine metabolism: 1, 1
- IMP Biosynthesis: 1, 2
- Glycerolipid metabolism: 1, 3
- Urea cycle/amino group metabolism: 1, 1
- Alanine, aspartate and glutamate metabolism: 1, 1
- Cell Envelope Biosynthesis, Cellulose Metabolism: 1, 1
- Alternate Carbon and Nitrogen source, Nucleotide Metabolism: 1, 0
- Other function: 1, 1
- Alternate Carbon and Nitrogen source, D Amino acids Metabolism: 1, 0
- Pyrimidine Biosynthesis: 1, 1
- Methionine Salvage: 1, 0
- Energy Metabolism: 1, 2
- Methane metabolism: 1, 2
- Phosphate and sulfur: 1, 0
- Cholesterol metabolism: 1, 3
- Vitamin B12 and protoheme metabolism: 1, 1
- Putative Transporters: 1, 0
- Photorespiration/Glyoxylate Degredation: 1, 1
- Calvin cycle/Pentose phosphate pathway: 1, 1
- Hydrogen production: 1, 2
- Teichoic acid biosynthesis: 1, 1
- Sulfite metabolism: 1, 0
- Citrate cycle (TCA cycle): 1, 1
- Fatty acid elongation: 1, 5
- L-alpha-aminoadipic acid (L-AAA) biosynthesis: 1, 0
- Laminarine Metabolism: 1, 2
- Membrane Metabolism: 1, 1
- Cofactor and Prosthetic Group Biosynthesis, Terpenoid backbone biosynthesis: 1, 1
- Cofactor biosynthesis: Folate biosynthesis: 1, 2
- Respiratory chain: 1, 6
- Other: 1, 0
- Aromatic Acid Breakdown: 1, 1
- Phenylalanine metabolism: 1, 0
- CoA Biosynthesis: 1, 1
- Translation: 1, 2
- Pyridoxine Metabolism: 1, 1
- Raffinose Metabolism: 1, 1
- Glycogen and sucrose metabolism: 1, 1
- FUM transport: 1, 1
- Thiamin Biosynthesis: 1, 1
- Tryptophan metabolism: 1, 4
- Amino sugar and nucleotide sugar metabolism: 1, 1

Biomass reaction Biomass reaction: 0.000223 10-Formyltetrahydrofolate + 0.513689 L-Alanine + 0.000223 S-Adenosyl-L-methionine + 0.295792 L-Arginine + 0.241055 L-Asparagine + 0.241055 L-Aspartate + 54.1248 ATP + 0.005205 Calcium + 0.005205 Chloride + 0.000576 Coenzyme A + 0.0001 Co2+ + 0.133508 CTP + 0.000709 Copper + 0.09158 L-Cysteine + 0.026166 DATP + 0.027017 DCTP + 0.027017 DGTP + 0.026166 DTTP + 0.000223 Flavin adenine dinucleotide oxidized + 0.006715 Fe2+ + 0.007808 Iron (Fe3+) + 0.26316 L-Glutamine + 0.26316 L-Glutamate + 0.612638 Glycine + 0.215096 GTP + 48.6015 H2O + 0.094738 L-Histidine + 0.290529 L-Isoleucine + 0.195193 Potassium + 0.450531 L-Leucine + 0.343161 L-Lysine + 0.153686 L-Methionine + 0.008675 Magnesium + 0.000223 5,10-Methylenetetrahydrofolate + 0.000691 Manganese + 0.0001 Menaquinol 8 + 0.001831 Nicotinamide adenine dinucleotide + 0.000447 Nicotinamide adenine dinucleotide phosphate + 0.185265 L-Phenylalanine + 0.221055 L-Proline + 0.000223 Pyridoxal 5'-phosphate + 0.000223 Riboflavin C17H20N4O6 + 0.215792 L-Serine + 0.004338 Sulfate + 0.000223 5,6,7,8-Tetrahydrofolate + 0.000223 Thiamine diphosphate + 0.253687 L-Threonine + 0.056843 L-Tryptophan + 0.137896 L-Tyrosine + 0.1 Undecaprenyl-diphospho-N-acetylmuramoyl-(N-acetylglucosamine)-L-ala-D-glu-meso-2,6-diaminopimeloyl-D-ala-D-ala + 0.144104 UTP + 0.423162 L-Valine + 0.000341 Zinc => 53.95 ADP + 53.95 H+ + 53.9457 Phosphate + 0.773903 Diphosphate